One subsystem of EColiCore2 (ECC2) (klamt-lab/CommModelPy), a genome-scale metabolic model of an organism or community that the file does not name: 9 reactions.
The model file names no subsystems; reactions are grouped by the subsystem or pathway that their identifiers have in BiGG, VMH, KEGG or MetaCyc, so a group may be only a fragment of its pathway.

- ADP [cytosol] + Phosphate [cytosol] + 4 H+ [periplasm] ⇌ ATP [cytosol] + 3 H+ [cytosol] + H2O [cytosol]. ATP synthase (four protons for one ATP) (EC 3.6.3.14), no gene assigned.
- 4 H+ [cytosol] + 0.5 O2 [cytosol] + Ubiquinol-8 [cytosol] → H2O [cytosol] + Ubiquinone-8 [cytosol] + 4 H+ [periplasm]. Cytochrome oxidase bo3 (ubiquinol-8: 4 protons), no gene assigned.
- Glycerol3-phosphate + Ubiquinone-8 → Dihydroxyacetonephosphate + Ubiquinol-8 in the cytosol. Glycerol-3-phosphate dehydrogenase (ubiquinone-8), no gene assigned.
- H2O + Pyruvate + Ubiquinone-8 → Acetate + CO2 + Ubiquinol-8 in the cytosol. Pyruvate oxidase, no gene assigned.
- Ubiquinone-8 + Succinate → Fumarate + Ubiquinol-8 in the cytosol. Succinate dehydrogenase (irreversible), no gene assigned.
- 4 H+ [cytosol] + Nicotinamideadeninedinucleotide-reduced [cytosol] + Ubiquinone-8 [cytosol] ⇌ Nicotinamideadeninedinucleotide [cytosol] + Ubiquinol-8 [cytosol] + 3 H+ [periplasm]. NADH dehydrogenase (ubiquinone-8 & 3 protons) (EC 1.6.5.3), no gene assigned.
- Nicotinamideadeninedinucleotide + Nicotinamideadeninedinucleotidephosphate-reduced → Nicotinamideadeninedinucleotide-reduced + Nicotinamideadeninedinucleotidephosphate in the cytosol. NAD transhydrogenase (EC 1.6.1.1, 1.6.1.2, 1.6.1.3), no gene assigned.
- 4 H+ [cytosol] + Menaquinone8 [cytosol] + Nicotinamideadeninedinucleotide-reduced [cytosol] → Menaquinol8 [cytosol] + Nicotinamideadeninedinucleotide [cytosol] + 3 H+ [periplasm]. NADH dehydrogenase (menaquinone-8 & 3 protons) (EC 1.6.5.3), no gene assigned.
- Nicotinamideadeninedinucleotide-reduced [cytosol] + Nicotinamideadeninedinucleotidephosphate [cytosol] + 2 H+ [periplasm] → 2 H+ [cytosol] + Nicotinamideadeninedinucleotide [cytosol] + Nicotinamideadeninedinucleotidephosphate-reduced [cytosol]. NAD(P) transhydrogenase (EC 1.6.1.1), no gene assigned.

Subsystem: Oxidative Phosphorylation